AGORA2 Escherichia coli O104 H4 str 11 02030: Cholesterol metabolism
Organism: Escherichia coli O104 H4 str 11 02030
4 reactions and 4 genes.

reaction | equation | compartment | EC | gene rule | PMID
Dimethylallyltranstransferase | Dimethylallyl diphosphate + Isopentenyl diphosphate → Geranyl diphosphate + Diphosphate | cytosol | 2.5.1.1 | unknown genes and BAE56_RS08100 and (WP_000347235.1 or BAE56_RS18485) | -
Geranyltranstransferase | Geranyl diphosphate + Isopentenyl diphosphate → Farnesyl diphosphate + Diphosphate | cytosol | 2.5.1.10 | ((WP_000347235.1 or BAE56_RS18485) and BAE56_RS08100 and unknown genes or (WP_000347235.1 or BAE56_RS18485) | -
Farnesyltranstransferase | Farnesyl diphosphate + Isopentenyl diphosphate → 2-trans,6-trans,10-trans-geranylgeranyl diphosphate(3-) + Diphosphate | cytosol | 2.5.1.29 | BAE56_RS08100 | -
Farnesyltranstransferase (Trans, Trans, Cis-Geranylgeranyl Diphosphate-Generating) | Farnesyl diphosphate + Isopentenyl diphosphate → Diphosphate + trans,trans,cis-Geranylgeranyl diphosphate | cytosol | 2.5.1.- | BAE56_RS17135 | -